Generated by homology with MetaCyc database (JunGeng/Microbiota-D3): poly(ribitol phosphate) wall teichoic acid biosynthesis I (B. subtilis)
Organism: Bifidobacterium adolescentis ATCC 15703
3 reactions and 3 genes.

1. ribitol-5-phosphate cytidylyltransferase;D-ribitol-5-phosphate cytidylyltransferase (2.7.7.40-RXN), EC 2.7.7.40
   D-ribitol 5-phosphate + CTP + H+ → CDP-ribitol + diphosphate  (system)
   Genes: BAD_RS01430 [WP_041777233.1]

2. polyisoprenyl-teichoic acid--peptidoglycan teichoic acid transferase (RXN-18030)
   ditrans,octacis-undecaprenyldiphospho-[(N-acetyl-beta-D-glucosaminyl)-(1,4)-]-N-acetyl-alpha-D-muramoyl-L-alanyl-gamma-D-glutamyl-meso-2,6-diaminopimeloyl-D-alanyl-D-alanine + 4-O-[4-O-(D-alanyl)-2-O-(beta-D-glucosyl)-ribityl]n-(ribityl)-(2R)-glycerophospho]-N-acetyl-beta-D-mannosaminyl-(1->4)-N-acetyl-alpha-D-glucosaminyl-diphospho-ditrans,octacis-undecaprenol + H2O → di-trans,octa-cis-undecaprenyl phosphate + 2 H+ + Rbo-P-Teichoic-Bacillus-peptidoglycan + di-trans,octa-cis-undecaprenyl diphosphate  (system)
   Genes: WP_041777284.1

3. teichoic acid transporter (RXN-18029)
   ATP + H2O → ADP + H+ + phosphate  (system)
   Genes: BAD_RS07870 [WP_011743783.1]